bin29_SPAdes_re-assembly_contigs.fa_assembly.RAST.mdl (vicru93/Community-scale-metabolic-modelling-in-AD): Cofactor and Prosthetic Group Biosynthesis
Organism: an organism or community that the file does not name
5 reactions.
The model file names no subsystems; reactions are grouped by the subsystem or pathway that their identifiers have in BiGG, VMH, KEGG or MetaCyc, so a group may be only a fragment of its pathway.

1. 2-octaprenyl-6-methoxyphenol hydroxylase (anaerobic) (rxn09043_c0)
   2-Octaprenyl-6-methoxyphenol + 3 H2O + 2 ATP + NAD -> 2-Octaprenyl-6-methoxy-1,4-benzoquinol + NADH + 2 ADP + 2 Phosphate + 3 H+  (cytosol)

2. protoporphyrinogen oxidase (anaerobic) (rxn09180_c0), EC 1.3.3.4
   ProtoporphyrinogenIX + 3 Fumarate -> Protoporphyrin + 3 Succinate  (cytosol)

3. S-adenosylmethione:2-demethylmenaquinone methyltransferase (rxn10094_c0)
   S-Adenosyl-L-methionine + 2-Demethylmenaquinone 8 -> S-Adenosyl-homocysteine + H+ + Menaquinone 8  (cytosol)

4. 2-Octaprenyl-3-methyl-6-methoxy-1,4-benzoquinol hydroxylase (anaerobic) (rxn09041_c0)
   2-Octaprenyl3-methyl-6-methoxy- 1,4-benzoquinol + 3 H2O + 2 ATP + NAD -> NADH + 2 ADP + 2 Phosphate + 3 H+ + 2-Octaprenyl-3-methyl-5-hydroxy-6-methoxy-1,4-benzoquinol  (cytosol)

5. 2-Octaprenylphenol hydroxylase (anaerobic) (rxn09045_c0)
   2-Octaprenylphenol + 3 H2O + 2 ATP + NAD -> 2-Octaprenyl-6-hydroxyphenol + NADH + 2 ADP + 2 Phosphate + 3 H+  (cytosol)